Organism: Homo sapiens

Associated metabolites
PA(5-iso PGF2VI/18:2(9Z,12Z)); PA(5-iso PGF2VI/18:3(6Z,9Z,12Z)); PA(5-iso PGF2VI/18:3(9Z,12Z,15Z)); PA(5-iso PGF2VI/18:4(6Z,9Z,12Z,15Z)); PA(5-iso PGF2VI/19:0); PA(5-iso PGF2VI/19:2(10Z,13Z)); PA(5-iso PGF2VI/20:0); PA(5-iso PGF2VI/20:1(11Z)); PA(5-iso PGF2VI/20:2(11Z,14Z)); PA(5-iso PGF2VI/20:3(5Z,8Z,11Z)); PA(5-iso PGF2VI/20:3(8Z,11Z,14Z)); PA(5-iso PGF2VI/20:4(5Z,8Z,11Z,14Z)); PA(5-iso PGF2VI/20:4(8Z,11Z,14Z,17Z)); PA(5-iso PGF2VI/20:5(5Z,8Z,11Z,14Z,17Z)); PA(5-iso PGF2VI/21:0); PA(5-iso PGF2VI/22:0); PA(5-iso PGF2VI/22:1(13Z)); PA(5-iso PGF2VI/22:2(13Z,16Z)); PA(5-iso PGF2VI/22:4(7Z,10Z,13Z,16Z)); PA(5-iso PGF2VI/22:5(4Z,7Z,10Z,13Z,16Z)); PA(5-iso PGF2VI/22:5(7Z,10Z,13Z,16Z,19Z)); PA(5-iso PGF2VI/22:6(4Z,7Z,10Z,13Z,16Z,19Z)); PA(5-iso PGF2VI/24:0); PA(5-iso PGF2VI/24:1(15Z)); PA(5-iso PGF2VI/2:0); PA(5-iso PGF2VI/8:0); PA(5-iso PGF2VI/a-13:0); PA(5-iso PGF2VI/a-15:0); PA(5-iso PGF2VI/a-17:0); PA(5-iso PGF2VI/a-21:0); PA(5-iso PGF2VI/a-25:0); PA(5-iso PGF2VI/i-12:0); PA(5-iso PGF2VI/i-13:0); PA(5-iso PGF2VI/i-14:0); PA(5-iso PGF2VI/i-15:0); PA(5-iso PGF2VI/i-16:0); PA(5-iso PGF2VI/i-17:0); PA(5-iso PGF2VI/i-18:0); PA(5-iso PGF2VI/i-19:0); PA(5-iso PGF2VI/i-20:0); PA(5-iso PGF2VI/i-21:0); PA(5-iso PGF2VI/i-22:0); PA(5-iso PGF2VI/i-24:0); PA(5-iso PGF2VI/P-16:0); PA(6 keto-PGF1alpha/10:0); PA(6 keto-PGF1alpha/12:0); PA(6 keto-PGF1alpha/13:0); PA(6 keto-PGF1alpha/14:0); PA(6 keto-PGF1alpha/14:1(9Z)); PA(6 keto-PGF1alpha/15:0); PA(6 keto-PGF1alpha/16:0); PA(6 keto-PGF1alpha/16:1(9Z)); PA(6 keto-PGF1alpha/17:0); PA(6 keto-PGF1alpha/18:0); PA(6 keto-PGF1alpha/18:1(11Z)); PA(6 keto-PGF1alpha/18:1(9Z)); PA(6 keto-PGF1alpha/18:2(9Z,11Z)); PA(6 keto-PGF1alpha/18:2(9Z,12Z)); PA(6 keto-PGF1alpha/18:3(6Z,9Z,12Z)); PA(6 keto-PGF1alpha/18:3(9Z,12Z,15Z)); PA(6 keto-PGF1alpha/18:4(6Z,9Z,12Z,15Z)); PA(6 keto-PGF1alpha/19:0); PA(6 keto-PGF1alpha/19:2(10Z,13Z)); PA(6 keto-PGF1alpha/20:0); PA(6 keto-PGF1alpha/20:1(11Z)); PA(6 keto-PGF1alpha/20:2(11Z,14Z)); PA(6 keto-PGF1alpha/20:3(5Z,8Z,11Z)); PA(6 keto-PGF1alpha/20:3(8Z,11Z,14Z)); PA(6 keto-PGF1alpha/20:4(5Z,8Z,11Z,14Z)); PA(6 keto-PGF1alpha/20:4(8Z,11Z,14Z,17Z)); PA(6 keto-PGF1alpha/20:5(5Z,8Z,11Z,14Z,17Z)); PA(6 keto-PGF1alpha/21:0); PA(6 keto-PGF1alpha/22:0); PA(6 keto-PGF1alpha/22:1(13Z)); PA(6 keto-PGF1alpha/22:2(13Z,16Z)); PA(6 keto-PGF1alpha/22:4(7Z,10Z,13Z,16Z)); PA(6 keto-PGF1alpha/22:5(4Z,7Z,10Z,13Z,16Z)); PA(6 keto-PGF1alpha/22:5(7Z,10Z,13Z,16Z,19Z)); PA(6 keto-PGF1alpha/22:6(4Z,7Z,10Z,13Z,16Z,19Z)); PA(6 keto-PGF1alpha/24:0); PA(6 keto-PGF1alpha/24:1(15Z)); PA(6 keto-PGF1alpha/2:0); PA(6 keto-PGF1alpha/8:0); PA(6 keto-PGF1alpha/a-13:0); PA(6 keto-PGF1alpha/a-15:0); PA(6 keto-PGF1alpha/a-17:0); PA(6 keto-PGF1alpha/a-21:0); PA(6 keto-PGF1alpha/a-25:0); PA(6 keto-PGF1alpha/i-12:0); PA(6 keto-PGF1alpha/i-13:0); PA(6 keto-PGF1alpha/i-14:0); PA(6 keto-PGF1alpha/i-15:0); PA(6 keto-PGF1alpha/i-16:0); PA(6 keto-PGF1alpha/i-17:0); PA(6 keto-PGF1alpha/i-18:0); PA(6 keto-PGF1alpha/i-19:0); PA(6 keto-PGF1alpha/i-20:0); PA(6 keto-PGF1alpha/i-21:0); PA(6 keto-PGF1alpha/i-22:0); PA(6 keto-PGF1alpha/i-24:0); PA(6 keto-PGF1alpha/P-16:0); PA(8:0/10:0); PA(8:0/12:0); PA(8:0/13:0); PA(8:0/14:0); PA(8:0/15:0); PA(8:0/16:0); PA(8:0/17:0); PA(8:0/18:0); PA(8:0/18:1(12Z)-2OH(9,10)); PA(8:0/18:1(12Z)-O(9S,10R)); PA(8:0/18:1(9Z)-O(12,13)); PA(8:0/18:2(10E,12Z)+=O(9)); PA(8:0/18:2(9Z,11E)+=O(13)); PA(8:0/18:3(10,12,15)-OH(9)); PA(8:0/18:3(9,11,15)-OH(13)); PA(8:0/19:0); PA(8:0/20:0); PA(8:0/20:3(5Z,11Z,14Z)-O(8,9)); PA(8:0/20:3(5Z,8Z,11Z)-O(14R,15S)); PA(8:0/20:3(5Z,8Z,14Z)-O(11S,12R)); PA(8:0/20:3(6,8,11)-OH(5)); PA(8:0/20:3(8Z,11Z,14Z)-2OH(5,6)); PA(8:0/20:3(8Z,11Z,14Z)-O(5,6)); PA(8:0/20:4(5E,8Z,12Z,14Z)-OH(11R)); PA(8:0/20:4(5Z,7E,11Z,14Z)-OH(9)); PA(8:0/20:4(5Z,8Z,10E,14Z)-OH(12S)); PA(8:0/20:4(5Z,8Z,11Z,13E)+=O(15)); PA(8:0/20:4(5Z,8Z,11Z,13E)-OH(15S)); PA(8:0/20:4(5Z,8Z,11Z,14Z)-OH(16R)); PA(8:0/20:4(5Z,8Z,11Z,14Z)-OH(17)); PA(8:0/20:4(5Z,8Z,11Z,14Z)-OH(18R)); PA(8:0/20:4(5Z,8Z,11Z,14Z)-OH(19S)); PA(8:0/20:4(5Z,8Z,11Z,14Z)-OH(20)); PA(8:0/20:4(6E,8Z,11Z,13E)-2OH(5S,15S)); PA(8:0/20:4(6E,8Z,11Z,14Z)+=O(5)); PA(8:0/20:4(6E,8Z,11Z,14Z)-OH(5S)); PA(8:0/20:4(6Z,8E,10E,14Z)-2OH(5S,12R)); PA(8:0/20:4(7E,9E,11Z,13E)-3OH(5S,6R,15S)); PA(8:0/20:4(8Z,11Z,14Z,17Z)-2OH(5S,6R)); PA(8:0/20:5(5Z,8Z,10E,14Z,17Z)-OH(12)); PA(8:0/20:5(5Z,8Z,11Z,14Z,16E)-OH(18)); PA(8:0/20:5(5Z,8Z,11Z,14Z,16E)-OH(18R)); PA(8:0/20:5(6E,8Z,11Z,14Z,17Z)-OH(5)); PA(8:0/20:5(7Z,9Z,11E,13E,17Z)-3OH(5,6,15)); PA(8:0/21:0); PA(8:0/22:0); PA(8:0/22:5(4Z,7Z,10Z,13Z,19Z)-O(16,17)); PA(8:0/22:6(4Z,7Z,10Z,12E,16Z,19Z)-OH(14)); PA(8:0/22:6(4Z,7Z,10Z,13E,15E,19Z)-OH(17)); PA(8:0/22:6(4Z,7Z,11E,13Z,15E,19Z)-2OH(10S,17)); PA(8:0/22:6(4Z,8Z,10Z,13Z,16Z,19Z)-OH(7)); PA(8:0/22:6(5Z,7Z,10Z,13Z,16Z,19Z)-OH(4)); PA(8:0/22:6(5Z,8E,10Z,13Z,15E,19Z)-2OH(7S, 17S)); PA(8:0/5-iso PGF2VI); PA(8:0/6 keto-PGF1alpha); PA(8:0/8:0); PA(8:0/a-13:0); PA(8:0/a-15:0); PA(8:0/a-17:0); PA(8:0/a-21:0); PA(8:0/a-25:0); PA(8:0/i-12:0); PA(8:0/i-13:0); PA(8:0/i-14:0); PA(8:0/i-15:0); PA(8:0/i-16:0); PA(8:0/i-17:0); PA(8:0/i-18:0); PA(8:0/i-19:0); PA(8:0/i-20:0); PA(8:0/i-21:0); PA(8:0/i-22:0); PA(8:0/i-24:0); PA(8:0/LTE4); PA(8:0/PGD1); PA(8:0/PGD2); PA(8:0/PGE1); PA(8:0/PGE2); PA(8:0/PGF1alpha); PA(8:0/PGF2alpha); PA(8:0/PGJ2); PA(8:0/TXB2); PA(a-13:0/18:1(12Z)-2OH(9,10)); PA(a-13:0/18:1(12Z)-O(9S,10R)); PA(a-13:0/18:1(9Z)-O(12,13)); PA(a-13:0/18:2(10E,12Z)+=O(9)); PA(a-13:0/18:2(9Z,11E)+=O(13)); PA(a-13:0/18:2(9Z,11Z)); PA(a-13:0/18:3(10,12,15)-OH(9)); PA(a-13:0/18:3(9,11,15)-OH(13)); PA(a-13:0/20:3(5Z,11Z,14Z)-O(8,9)); PA(a-13:0/20:3(5Z,8Z,11Z)-O(14R,15S)); PA(a-13:0/20:3(5Z,8Z,14Z)-O(11S,12R)); PA(a-13:0/20:3(6,8,11)-OH(5)); PA(a-13:0/20:3(8Z,11Z,14Z)-2OH(5,6)); PA(a-13:0/20:3(8Z,11Z,14Z)-O(5,6)); PA(a-13:0/20:4(5E,8Z,12Z,14Z)-OH(11R)); PA(a-13:0/20:4(5Z,7E,11Z,14Z)-OH(9)); PA(a-13:0/20:4(5Z,8Z,10E,14Z)-OH(12S)); PA(a-13:0/20:4(5Z,8Z,11Z,13E)+=O(15)); PA(a-13:0/20:4(5Z,8Z,11Z,13E)-OH(15S)); PA(a-13:0/20:4(5Z,8Z,11Z,14Z)-OH(16R)); PA(a-13:0/20:4(5Z,8Z,11Z,14Z)-OH(17)); PA(a-13:0/20:4(5Z,8Z,11Z,14Z)-OH(18R)); PA(a-13:0/20:4(5Z,8Z,11Z,14Z)-OH(19S)); PA(a-13:0/20:4(5Z,8Z,11Z,14Z)-OH(20)); PA(a-13:0/20:4(6E,8Z,11Z,13E)-2OH(5S,15S)); PA(a-13:0/20:4(6E,8Z,11Z,14Z)+=O(5)); PA(a-13:0/20:4(6E,8Z,11Z,14Z)-OH(5S)); PA(a-13:0/20:4(6Z,8E,10E,14Z)-2OH(5S,12R)); PA(a-13:0/20:4(7E,9E,11Z,13E)-3OH(5S,6R,15S)); PA(a-13:0/20:4(8Z,11Z,14Z,17Z)-2OH(5S,6R)); PA(a-13:0/20:5(5Z,8Z,10E,14Z,17Z)-OH(12)); PA(a-13:0/20:5(5Z,8Z,11Z,14Z,16E)-OH(18)); PA(a-13:0/20:5(5Z,8Z,11Z,14Z,16E)-OH(18R)); PA(a-13:0/20:5(6E,8Z,11Z,14Z,17Z)-OH(5)); PA(a-13:0/20:5(7Z,9Z,11E,13E,17Z)-3OH(5,6,15)); PA(a-13:0/22:5(4Z,7Z,10Z,13Z,19Z)-O(16,17)); PA(a-13:0/22:6(4Z,7Z,10Z,12E,16Z,19Z)-OH(14)); PA(a-13:0/22:6(4Z,7Z,10Z,13E,15E,19Z)-OH(17)); PA(a-13:0/22:6(4Z,7Z,11E,13Z,15E,19Z)-2OH(10S,17)); PA(a-13:0/22:6(4Z,8Z,10Z,13Z,16Z,19Z)-OH(7)); PA(a-13:0/22:6(5Z,7Z,10Z,13Z,16Z,19Z)-OH(4)); PA(a-13:0/22:6(5Z,8E,10Z,13Z,15E,19Z)-2OH(7S, 17S)); PA(a-13:0/5-iso PGF2VI); PA(a-13:0/6 keto-PGF1alpha); PA(a-13:0/a-13:0); PA(a-13:0/a-15:0); PA(a-13:0/a-17:0); PA(a-13:0/a-21:0); PA(a-13:0/a-25:0); PA(a-13:0/i-12:0); PA(a-13:0/i-13:0); PA(a-13:0/i-14:0); PA(a-13:0/i-15:0); PA(a-13:0/i-16:0); PA(a-13:0/i-17:0); PA(a-13:0/i-18:0); PA(a-13:0/i-19:0); PA(a-13:0/i-20:0); PA(a-13:0/i-21:0); PA(a-13:0/i-22:0); PA(a-13:0/i-24:0); PA(a-13:0/LTE4); PA(a-13:0/PGD1); PA(a-13:0/PGD2); PA(a-13:0/PGE1); PA(a-13:0/PGE2); PA(a-13:0/PGF1alpha); PA(a-13:0/PGF2alpha); PA(a-13:0/PGJ2); PA(a-13:0/TXB2); PA(a-15:0/18:1(12Z)-2OH(9,10)); PA(a-15:0/18:1(12Z)-O(9S,10R)); PA(a-15:0/18:1(9Z)-O(12,13)); PA(a-15:0/18:2(10E,12Z)+=O(9)); PA(a-15:0/18:2(9Z,11E)+=O(13)); PA(a-15:0/18:3(10,12,15)-OH(9)); PA(a-15:0/18:3(9,11,15)-OH(13)); PA(a-15:0/20:3(5Z,11Z,14Z)-O(8,9)); PA(a-15:0/20:3(5Z,8Z,11Z)-O(14R,15S)); PA(a-15:0/20:3(5Z,8Z,14Z)-O(11S,12R)); PA(a-15:0/20:3(6,8,11)-OH(5)); PA(a-15:0/20:3(8Z,11Z,14Z)-2OH(5,6)); PA(a-15:0/20:3(8Z,11Z,14Z)-O(5,6)); PA(a-15:0/20:4(5E,8Z,12Z,14Z)-OH(11R)); PA(a-15:0/20:4(5Z,7E,11Z,14Z)-OH(9)); PA(a-15:0/20:4(5Z,8Z,10E,14Z)-OH(12S)); PA(a-15:0/20:4(5Z,8Z,11Z,13E)+=O(15)); PA(a-15:0/20:4(5Z,8Z,11Z,13E)-OH(15S)); PA(a-15:0/20:4(5Z,8Z,11Z,14Z)-OH(16R)); PA(a-15:0/20:4(5Z,8Z,11Z,14Z)-OH(17)); PA(a-15:0/20:4(5Z,8Z,11Z,14Z)-OH(18R)); PA(a-15:0/20:4(5Z,8Z,11Z,14Z)-OH(19S)); PA(a-15:0/20:4(5Z,8Z,11Z,14Z)-OH(20)); PA(a-15:0/20:4(6E,8Z,11Z,13E)-2OH(5S,15S)); PA(a-15:0/20:4(6E,8Z,11Z,14Z)+=O(5)); PA(a-15:0/20:4(6E,8Z,11Z,14Z)-OH(5S)); PA(a-15:0/20:4(6Z,8E,10E,14Z)-2OH(5S,12R)); PA(a-15:0/20:4(7E,9E,11Z,13E)-3OH(5S,6R,15S)); PA(a-15:0/20:4(8Z,11Z,14Z,17Z)-2OH(5S,6R)); PA(a-15:0/20:5(5Z,8Z,10E,14Z,17Z)-OH(12)); PA(a-15:0/20:5(5Z,8Z,11Z,14Z,16E)-OH(18)); PA(a-15:0/20:5(5Z,8Z,11Z,14Z,16E)-OH(18R)); PA(a-15:0/20:5(6E,8Z,11Z,14Z,17Z)-OH(5)); PA(a-15:0/20:5(7Z,9Z,11E,13E,17Z)-3OH(5,6,15)); PA(a-15:0/22:5(4Z,7Z,10Z,13Z,19Z)-O(16,17)); PA(a-15:0/22:6(4Z,7Z,10Z,12E,16Z,19Z)-OH(14)); PA(a-15:0/22:6(4Z,7Z,10Z,13E,15E,19Z)-OH(17)); PA(a-15:0/22:6(4Z,7Z,11E,13Z,15E,19Z)-2OH(10S,17)); PA(a-15:0/22:6(4Z,8Z,10Z,13Z,16Z,19Z)-OH(7)); PA(a-15:0/22:6(5Z,7Z,10Z,13Z,16Z,19Z)-OH(4)); PA(a-15:0/22:6(5Z,8E,10Z,13Z,15E,19Z)-2OH(7S, 17S)); PA(a-15:0/5-iso PGF2VI); PA(a-15:0/6 keto-PGF1alpha); PA(a-15:0/LTE4); PA(a-15:0/PGD1); PA(a-15:0/PGD2); PA(a-15:0/PGE1); PA(a-15:0/PGE2); PA(a-15:0/PGF1alpha); PA(a-15:0/PGF2alpha); PA(a-15:0/PGJ2); PA(a-15:0/TXB2); PA(a-17:0/18:1(12Z)-2OH(9,10)); PA(a-17:0/18:1(12Z)-O(9S,10R)); PA(a-17:0/18:1(9Z)-O(12,13)); PA(a-17:0/18:2(10E,12Z)+=O(9)); PA(a-17:0/18:2(9Z,11E)+=O(13)); PA(a-17:0/18:3(10,12,15)-OH(9)); PA(a-17:0/18:3(9,11,15)-OH(13)); PA(a-17:0/20:3(5Z,11Z,14Z)-O(8,9)); PA(a-17:0/20:3(5Z,8Z,11Z)-O(14R,15S)); PA(a-17:0/20:3(5Z,8Z,14Z)-O(11S,12R)); PA(a-17:0/20:3(6,8,11)-OH(5)); PA(a-17:0/20:3(8Z,11Z,14Z)-2OH(5,6)); PA(a-17:0/20:3(8Z,11Z,14Z)-O(5,6)); PA(a-17:0/20:4(5E,8Z,12Z,14Z)-OH(11R)); PA(a-17:0/20:4(5Z,7E,11Z,14Z)-OH(9)); PA(a-17:0/20:4(5Z,8Z,10E,14Z)-OH(12S)); PA(a-17:0/20:4(5Z,8Z,11Z,13E)+=O(15)); PA(a-17:0/20:4(5Z,8Z,11Z,13E)-OH(15S)); PA(a-17:0/20:4(5Z,8Z,11Z,14Z)-OH(16R)); PA(a-17:0/20:4(5Z,8Z,11Z,14Z)-OH(17)); PA(a-17:0/20:4(5Z,8Z,11Z,14Z)-OH(18R)); PA(a-17:0/20:4(5Z,8Z,11Z,14Z)-OH(19S)); PA(a-17:0/20:4(5Z,8Z,11Z,14Z)-OH(20)); PA(a-17:0/20:4(6E,8Z,11Z,13E)-2OH(5S,15S)); PA(a-17:0/20:4(6E,8Z,11Z,14Z)+=O(5)); PA(a-17:0/20:4(6E,8Z,11Z,14Z)-OH(5S)); PA(a-17:0/20:4(6Z,8E,10E,14Z)-2OH(5S,12R)); PA(a-17:0/20:4(7E,9E,11Z,13E)-3OH(5S,6R,15S)); PA(a-17:0/20:4(8Z,11Z,14Z,17Z)-2OH(5S,6R)); PA(a-17:0/20:5(5Z,8Z,10E,14Z,17Z)-OH(12)); PA(a-17:0/20:5(5Z,8Z,11Z,14Z,16E)-OH(18)); PA(a-17:0/20:5(5Z,8Z,11Z,14Z,16E)-OH(18R)); PA(a-17:0/20:5(6E,8Z,11Z,14Z,17Z)-OH(5)); PA(a-17:0/20:5(7Z,9Z,11E,13E,17Z)-3OH(5,6,15)); PA(a-17:0/22:5(4Z,7Z,10Z,13Z,19Z)-O(16,17)); PA(a-17:0/22:6(4Z,7Z,10Z,12E,16Z,19Z)-OH(14)); PA(a-17:0/22:6(4Z,7Z,10Z,13E,15E,19Z)-OH(17)); PA(a-17:0/22:6(4Z,7Z,11E,13Z,15E,19Z)-2OH(10S,17)); PA(a-17:0/22:6(4Z,8Z,10Z,13Z,16Z,19Z)-OH(7)); PA(a-17:0/22:6(5Z,7Z,10Z,13Z,16Z,19Z)-OH(4)); PA(a-17:0/22:6(5Z,8E,10Z,13Z,15E,19Z)-2OH(7S, 17S)); PA(a-17:0/5-iso PGF2VI); PA(a-17:0/6 keto-PGF1alpha); PA(a-17:0/LTE4); PA(a-17:0/PGD1); PA(a-17:0/PGD2); PA(a-17:0/PGE1); PA(a-17:0/PGE2); PA(a-17:0/PGF1alpha); PA(a-17:0/PGF2alpha); PA(a-17:0/PGJ2); PA(a-17:0/TXB2); PA(a-21:0/10:0); PA(a-21:0/12:0); PA(a-21:0/13:0); PA(a-21:0/14:0); PA(a-21:0/15:0); PA(a-21:0/16:0); PA(a-21:0/17:0); PA(a-21:0/18:0); PA(a-21:0/18:1(12Z)-2OH(9,10)); PA(a-21:0/18:1(12Z)-O(9S,10R)); PA(a-21:0/18:1(9Z)-O(12,13)); PA(a-21:0/18:2(10E,12Z)+=O(9)); PA(a-21:0/18:2(9Z,11E)+=O(13)); PA(a-21:0/18:3(10,12,15)-OH(9)); PA(a-21:0/18:3(9,11,15)-OH(13)); PA(a-21:0/19:0); PA(a-21:0/20:0); PA(a-21:0/20:3(5Z,11Z,14Z)-O(8,9)); PA(a-21:0/20:3(5Z,8Z,11Z)-O(14R,15S)); PA(a-21:0/20:3(5Z,8Z,14Z)-O(11S,12R)); PA(a-21:0/20:3(6,8,11)-OH(5)); PA(a-21:0/20:3(8Z,11Z,14Z)-2OH(5,6)); PA(a-21:0/20:3(8Z,11Z,14Z)-O(5,6)); PA(a-21:0/20:4(5E,8Z,12Z,14Z)-OH(11R)); PA(a-21:0/20:4(5Z,7E,11Z,14Z)-OH(9)); PA(a-21:0/20:4(5Z,8Z,10E,14Z)-OH(12S)); PA(a-21:0/20:4(5Z,8Z,11Z,13E)+=O(15)); PA(a-21:0/20:4(5Z,8Z,11Z,13E)-OH(15S)); PA(a-21:0/20:4(5Z,8Z,11Z,14Z)-OH(16R)); PA(a-21:0/20:4(5Z,8Z,11Z,14Z)-OH(17)); PA(a-21:0/20:4(5Z,8Z,11Z,14Z)-OH(18R)); PA(a-21:0/20:4(5Z,8Z,11Z,14Z)-OH(19S)); PA(a-21:0/20:4(5Z,8Z,11Z,14Z)-OH(20)); PA(a-21:0/20:4(6E,8Z,11Z,13E)-2OH(5S,15S)); PA(a-21:0/20:4(6E,8Z,11Z,14Z)+=O(5)); PA(a-21:0/20:4(6E,8Z,11Z,14Z)-OH(5S)); PA(a-21:0/20:4(6Z,8E,10E,14Z)-2OH(5S,12R)); PA(a-21:0/20:4(7E,9E,11Z,13E)-3OH(5S,6R,15S)); PA(a-21:0/20:4(8Z,11Z,14Z,17Z)-2OH(5S,6R)); PA(a-21:0/20:5(5Z,8Z,10E,14Z,17Z)-OH(12)); PA(a-21:0/20:5(5Z,8Z,11Z,14Z,16E)-OH(18)); PA(a-21:0/20:5(5Z,8Z,11Z,14Z,16E)-OH(18R)); PA(a-21:0/20:5(6E,8Z,11Z,14Z,17Z)-OH(5)); PA(a-21:0/20:5(7Z,9Z,11E,13E,17Z)-3OH(5,6,15)); PA(a-21:0/21:0); PA(a-21:0/22:0); PA(a-21:0/22:5(4Z,7Z,10Z,13Z,19Z)-O(16,17)); PA(a-21:0/22:6(4Z,7Z,10Z,12E,16Z,19Z)-OH(14)); PA(a-21:0/22:6(4Z,7Z,10Z,13E,15E,19Z)-OH(17)); PA(a-21:0/22:6(4Z,7Z,11E,13Z,15E,19Z)-2OH(10S,17)); PA(a-21:0/22:6(4Z,8Z,10Z,13Z,16Z,19Z)-OH(7)); PA(a-21:0/22:6(5Z,7Z,10Z,13Z,16Z,19Z)-OH(4)); PA(a-21:0/22:6(5Z,8E,10Z,13Z,15E,19Z)-2OH(7S, 17S)); PA(a-21:0/5-iso PGF2VI); PA(a-21:0/6 keto-PGF1alpha); PA(a-21:0/8:0); PA(a-21:0/a-13:0); PA(a-21:0/a-15:0); PA(a-21:0/a-17:0); PA(a-21:0/a-21:0); PA(a-21:0/a-25:0); PA(a-21:0/i-12:0); PA(a-21:0/i-13:0); PA(a-21:0/i-14:0); PA(a-21:0/i-15:0); PA(a-21:0/i-16:0); PA(a-21:0/i-17:0); PA(a-21:0/i-18:0); PA(a-21:0/i-19:0); PA(a-21:0/i-20:0); PA(a-21:0/i-21:0); PA(a-21:0/i-22:0); PA(a-21:0/i-24:0); PA(a-21:0/LTE4); PA(a-21:0/PGD1); PA(a-21:0/PGD2); PA(a-21:0/PGE1); PA(a-21:0/PGE2); PA(a-21:0/PGF1alpha); PA(a-21:0/PGF2alpha); PA(a-21:0/PGJ2); PA(a-21:0/TXB2); PA(a-25:0/10:0); PA(a-25:0/12:0); PA(a-25:0/13:0); PA(a-25:0/14:0); PA(a-25:0/15:0); PA(a-25:0/16:0); PA(a-25:0/17:0); PA(a-25:0/18:0); PA(a-25:0/18:1(12Z)-2OH(9,10)); PA(a-25:0/18:1(12Z)-O(9S,10R)); PA(a-25:0/18:1(9Z)-O(12,13)); PA(a-25:0/18:2(10E,12Z)+=O(9)); PA(a-25:0/18:2(9Z,11E)+=O(13)); PA(a-25:0/18:3(10,12,15)-OH(9)); PA(a-25:0/18:3(9,11,15)-OH(13)); PA(a-25:0/19:0); PA(a-25:0/20:0); PA(a-25:0/20:3(5Z,11Z,14Z)-O(8,9)); PA(a-25:0/20:3(5Z,8Z,11Z)-O(14R,15S)); PA(a-25:0/20:3(5Z,8Z,14Z)-O(11S,12R)); PA(a-25:0/20:3(6,8,11)-OH(5)); PA(a-25:0/20:3(8Z,11Z,14Z)-2OH(5,6)); PA(a-25:0/20:3(8Z,11Z,14Z)-O(5,6)); PA(a-25:0/20:4(5E,8Z,12Z,14Z)-OH(11R)); PA(a-25:0/20:4(5Z,7E,11Z,14Z)-OH(9)); PA(a-25:0/20:4(5Z,8Z,10E,14Z)-OH(12S)); PA(a-25:0/20:4(5Z,8Z,11Z,13E)+=O(15)); PA(a-25:0/20:4(5Z,8Z,11Z,13E)-OH(15S)); PA(a-25:0/20:4(5Z,8Z,11Z,14Z)-OH(16R)); PA(a-25:0/20:4(5Z,8Z,11Z,14Z)-OH(17)); PA(a-25:0/20:4(5Z,8Z,11Z,14Z)-OH(18R)); PA(a-25:0/20:4(5Z,8Z,11Z,14Z)-OH(19S)); PA(a-25:0/20:4(5Z,8Z,11Z,14Z)-OH(20)); PA(a-25:0/20:4(6E,8Z,11Z,13E)-2OH(5S,15S)); PA(a-25:0/20:4(6E,8Z,11Z,14Z)+=O(5)); PA(a-25:0/20:4(6E,8Z,11Z,14Z)-OH(5S)); PA(a-25:0/20:4(6Z,8E,10E,14Z)-2OH(5S,12R)); PA(a-25:0/20:4(7E,9E,11Z,13E)-3OH(5S,6R,15S)); PA(a-25:0/20:4(8Z,11Z,14Z,17Z)-2OH(5S,6R)); PA(a-25:0/20:5(5Z,8Z,10E,14Z,17Z)-OH(12)); PA(a-25:0/20:5(5Z,8Z,11Z,14Z,16E)-OH(18)); PA(a-25:0/20:5(5Z,8Z,11Z,14Z,16E)-OH(18R)); PA(a-25:0/20:5(6E,8Z,11Z,14Z,17Z)-OH(5)); PA(a-25:0/20:5(7Z,9Z,11E,13E,17Z)-3OH(5,6,15)); PA(a-25:0/21:0); PA(a-25:0/22:0); PA(a-25:0/22:5(4Z,7Z,10Z,13Z,19Z)-O(16,17)); PA(a-25:0/22:6(4Z,7Z,10Z,12E,16Z,19Z)-OH(14)); PA(a-25:0/22:6(4Z,7Z,10Z,13E,15E,19Z)-OH(17)); PA(a-25:0/22:6(4Z,7Z,11E,13Z,15E,19Z)-2OH(10S,17)); PA(a-25:0/22:6(4Z,8Z,10Z,13Z,16Z,19Z)-OH(7)); PA(a-25:0/22:6(5Z,7Z,10Z,13Z,16Z,19Z)-OH(4)); PA(a-25:0/22:6(5Z,8E,10Z,13Z,15E,19Z)-2OH(7S, 17S)); PA(a-25:0/5-iso PGF2VI); PA(a-25:0/6 keto-PGF1alpha); PA(a-25:0/8:0); PA(a-25:0/a-13:0); PA(a-25:0/a-15:0); PA(a-25:0/a-17:0); PA(a-25:0/a-21:0); PA(a-25:0/a-25:0); PA(a-25:0/i-12:0); PA(a-25:0/i-13:0); PA(a-25:0/i-14:0); PA(a-25:0/i-15:0); PA(a-25:0/i-16:0); PA(a-25:0/i-17:0); PA(a-25:0/i-18:0); PA(a-25:0/i-19:0); PA(a-25:0/i-20:0); PA(a-25:0/i-21:0); PA(a-25:0/i-22:0); PA(a-25:0/i-24:0); PA(a-25:0/LTE4); PA(a-25:0/PGD1); PA(a-25:0/PGD2); PA(a-25:0/PGE1); PA(a-25:0/PGE2); PA(a-25:0/PGF1alpha); PA(a-25:0/PGF2alpha); PA(a-25:0/PGJ2); PA(a-25:0/TXB2); PA(i-12:0/18:1(12Z)-2OH(9,10)); PA(i-12:0/18:1(12Z)-O(9S,10R)); PA(i-12:0/18:1(9Z)-O(12,13)); PA(i-12:0/18:2(10E,12Z)+=O(9)); PA(i-12:0/18:2(9Z,11E)+=O(13)); PA(i-12:0/18:2(9Z,11Z)); PA(i-12:0/18:3(10,12,15)-OH(9)); PA(i-12:0/18:3(9,11,15)-OH(13)); PA(i-12:0/20:3(5Z,11Z,14Z)-O(8,9)); PA(i-12:0/20:3(5Z,8Z,11Z)-O(14R,15S)); PA(i-12:0/20:3(5Z,8Z,14Z)-O(11S,12R)); PA(i-12:0/20:3(6,8,11)-OH(5)); PA(i-12:0/20:3(8Z,11Z,14Z)-2OH(5,6)); PA(i-12:0/20:3(8Z,11Z,14Z)-O(5,6)); PA(i-12:0/20:4(5E,8Z,12Z,14Z)-OH(11R)); PA(i-12:0/20:4(5Z,7E,11Z,14Z)-OH(9)); PA(i-12:0/20:4(5Z,8Z,10E,14Z)-OH(12S)); PA(i-12:0/20:4(5Z,8Z,11Z,13E)+=O(15)); PA(i-12:0/20:4(5Z,8Z,11Z,13E)-OH(15S)); PA(i-12:0/20:4(5Z,8Z,11Z,14Z)-OH(16R)); PA(i-12:0/20:4(5Z,8Z,11Z,14Z)-OH(17)); PA(i-12:0/20:4(5Z,8Z,11Z,14Z)-OH(18R)); PA(i-12:0/20:4(5Z,8Z,11Z,14Z)-OH(19S)); PA(i-12:0/20:4(5Z,8Z,11Z,14Z)-OH(20)); PA(i-12:0/20:4(6E,8Z,11Z,13E)-2OH(5S,15S)); PA(i-12:0/20:4(6E,8Z,11Z,14Z)+=O(5)); PA(i-12:0/20:4(6E,8Z,11Z,14Z)-OH(5S)); PA(i-12:0/20:4(6Z,8E,10E,14Z)-2OH(5S,12R)); PA(i-12:0/20:4(7E,9E,11Z,13E)-3OH(5S,6R,15S)); PA(i-12:0/20:4(8Z,11Z,14Z,17Z)-2OH(5S,6R)); PA(i-12:0/20:5(5Z,8Z,10E,14Z,17Z)-OH(12)); PA(i-12:0/20:5(5Z,8Z,11Z,14Z,16E)-OH(18)); PA(i-12:0/20:5(5Z,8Z,11Z,14Z,16E)-OH(18R)); PA(i-12:0/20:5(6E,8Z,11Z,14Z,17Z)-OH(5)); PA(i-12:0/20:5(7Z,9Z,11E,13E,17Z)-3OH(5,6,15)); PA(i-12:0/22:5(4Z,7Z,10Z,13Z,19Z)-O(16,17)); PA(i-12:0/22:6(4Z,7Z,10Z,12E,16Z,19Z)-OH(14)); PA(i-12:0/22:6(4Z,7Z,10Z,13E,15E,19Z)-OH(17)); PA(i-12:0/22:6(4Z,7Z,11E,13Z,15E,19Z)-2OH(10S,17)); PA(i-12:0/22:6(4Z,8Z,10Z,13Z,16Z,19Z)-OH(7)); PA(i-12:0/22:6(5Z,7Z,10Z,13Z,16Z,19Z)-OH(4)); PA(i-12:0/22:6(5Z,8E,10Z,13Z,15E,19Z)-2OH(7S, 17S)); PA(i-12:0/5-iso PGF2VI); PA(i-12:0/6 keto-PGF1alpha); PA(i-12:0/a-13:0); PA(i-12:0/a-15:0); PA(i-12:0/a-17:0); PA(i-12:0/a-21:0); PA(i-12:0/a-25:0); PA(i-12:0/i-12:0); PA(i-12:0/i-13:0); PA(i-12:0/i-14:0); PA(i-12:0/i-15:0); PA(i-12:0/i-16:0); PA(i-12:0/i-17:0); PA(i-12:0/i-18:0); PA(i-12:0/i-19:0); PA(i-12:0/i-20:0); PA(i-12:0/i-21:0); PA(i-12:0/i-22:0); PA(i-12:0/i-24:0); PA(i-12:0/LTE4); PA(i-12:0/PGD1); PA(i-12:0/PGD2); PA(i-12:0/PGE1); PA(i-12:0/PGE2); PA(i-12:0/PGF1alpha); PA(i-12:0/PGF2alpha); PA(i-12:0/PGJ2); PA(i-12:0/TXB2); PA(i-13:0/18:1(12Z)-2OH(9,10)); PA(i-13:0/18:1(12Z)-O(9S,10R)); PA(i-13:0/18:1(9Z)-O(12,13)); PA(i-13:0/18:2(10E,12Z)+=O(9)); PA(i-13:0/18:2(9Z,11E)+=O(13)); PA(i-13:0/18:2(9Z,11Z)); PA(i-13:0/18:3(10,12,15)-OH(9)); PA(i-13:0/18:3(9,11,15)-OH(13)); PA(i-13:0/20:3(5Z,11Z,14Z)-O(8,9)); PA(i-13:0/20:3(5Z,8Z,11Z)-O(14R,15S)); PA(i-13:0/20:3(5Z,8Z,14Z)-O(11S,12R)); PA(i-13:0/20:3(6,8,11)-OH(5)); PA(i-13:0/20:3(8Z,11Z,14Z)-2OH(5,6)); PA(i-13:0/20:3(8Z,11Z,14Z)-O(5,6)); PA(i-13:0/20:4(5E,8Z,12Z,14Z)-OH(11R)); PA(i-13:0/20:4(5Z,7E,11Z,14Z)-OH(9)); PA(i-13:0/20:4(5Z,8Z,10E,14Z)-OH(12S)); PA(i-13:0/20:4(5Z,8Z,11Z,13E)+=O(15)); PA(i-13:0/20:4(5Z,8Z,11Z,13E)-OH(15S)); PA(i-13:0/20:4(5Z,8Z,11Z,14Z)-OH(16R)); PA(i-13:0/20:4(5Z,8Z,11Z,14Z)-OH(17)); PA(i-13:0/20:4(5Z,8Z,11Z,14Z)-OH(18R)); PA(i-13:0/20:4(5Z,8Z,11Z,14Z)-OH(19S)); PA(i-13:0/20:4(5Z,8Z,11Z,14Z)-OH(20)); PA(i-13:0/20:4(6E,8Z,11Z,13E)-2OH(5S,15S)); PA(i-13:0/20:4(6E,8Z,11Z,14Z)+=O(5)); PA(i-13:0/20:4(6E,8Z,11Z,14Z)-OH(5S)); PA(i-13:0/20:4(6Z,8E,10E,14Z)-2OH(5S,12R)); PA(i-13:0/20:4(7E,9E,11Z,13E)-3OH(5S,6R,15S)); PA(i-13:0/20:4(8Z,11Z,14Z,17Z)-2OH(5S,6R)); PA(i-13:0/20:5(7Z,9Z,11E,13E,17Z)-3OH(5,6,15)); PA(i-13:0/22:5(4Z,7Z,10Z,13Z,19Z)-O(16,17)); PA(i-13:0/22:6(4Z,7Z,10Z,12E,16Z,19Z)-OH(14)); PA(i-13:0/22:6(4Z,7Z,10Z,13E,15E,19Z)-OH(17)); PA(i-13:0/22:6(4Z,7Z,11E,13Z,15E,19Z)-2OH(10S,17)); PA(i-13:0/22:6(4Z,8Z,10Z,13Z,16Z,19Z)-OH(7)); PA(i-13:0/22:6(5Z,7Z,10Z,13Z,16Z,19Z)-OH(4)); PA(i-13:0/22:6(5Z,8E,10Z,13Z,15E,19Z)-2OH(7S, 17S)); PA(i-13:0/5-iso PGF2VI); PA(i-13:0/6 keto-PGF1alpha); PA(i-13:0/a-13:0); PA(i-13:0/a-15:0); PA(i-13:0/a-17:0); PA(i-13:0/a-21:0); PA(i-13:0/a-25:0); PA(i-13:0/i-12:0); PA(i-13:0/i-13:0); PA(i-13:0/i-14:0); PA(i-13:0/i-15:0); PA(i-13:0/i-16:0); PA(i-13:0/i-17:0); PA(i-13:0/i-18:0); PA(i-13:0/i-19:0); PA(i-13:0/i-20:0); PA(i-13:0/i-21:0); PA(i-13:0/i-22:0); PA(i-13:0/i-24:0); PA(i-13:0/LTE4); PA(i-13:0/PGD1); PA(i-13:0/PGD2); PA(i-13:0/PGE1); PA(i-13:0/PGE2); PA(i-13:0/PGF1alpha); PA(i-13:0/PGF2alpha); PA(i-13:0/PGJ2); PA(i-13:0/TXB2); PA(i-14:0/18:1(12Z)-2OH(9,10)); PA(i-14:0/18:1(12Z)-O(9S,10R)); PA(i-14:0/18:1(9Z)-O(12,13)); PA(i-14:0/18:2(10E,12Z)+=O(9)); PA(i-14:0/18:2(9Z,11E)+=O(13)); PA(i-14:0/18:3(10,12,15)-OH(9)); PA(i-14:0/18:3(9,11,15)-OH(13)); PA(i-14:0/20:3(5Z,11Z,14Z)-O(8,9)); PA(i-14:0/20:3(5Z,8Z,11Z)-O(14R,15S)); PA(i-14:0/20:3(5Z,8Z,14Z)-O(11S,12R)); PA(i-14:0/20:3(6,8,11)-OH(5)); PA(i-14:0/20:3(8Z,11Z,14Z)-2OH(5,6)); PA(i-14:0/20:3(8Z,11Z,14Z)-O(5,6)); PA(i-14:0/20:4(5E,8Z,12Z,14Z)-OH(11R)); PA(i-14:0/20:4(5Z,7E,11Z,14Z)-OH(9)); PA(i-14:0/20:4(5Z,8Z,10E,14Z)-OH(12S)); PA(i-14:0/20:4(5Z,8Z,11Z,13E)+=O(15)); PA(i-14:0/20:4(5Z,8Z,11Z,13E)-OH(15S)); PA(i-14:0/20:4(5Z,8Z,11Z,14Z)-OH(16R)); PA(i-14:0/20:4(5Z,8Z,11Z,14Z)-OH(17)); PA(i-14:0/20:4(5Z,8Z,11Z,14Z)-OH(18R)); PA(i-14:0/20:4(5Z,8Z,11Z,14Z)-OH(19S)); PA(i-14:0/20:4(5Z,8Z,11Z,14Z)-OH(20)); PA(i-14:0/20:4(6E,8Z,11Z,13E)-2OH(5S,15S)); PA(i-14:0/20:4(6E,8Z,11Z,14Z)+=O(5)); PA(i-14:0/20:4(6E,8Z,11Z,14Z)-OH(5S)); PA(i-14:0/20:4(6Z,8E,10E,14Z)-2OH(5S,12R)); PA(i-14:0/20:4(7E,9E,11Z,13E)-3OH(5S,6R,15S)); PA(i-14:0/20:4(8Z,11Z,14Z,17Z)-2OH(5S,6R)); PA(i-14:0/20:5(5Z,8Z,10E,14Z,17Z)-OH(12)); PA(i-14:0/20:5(5Z,8Z,11Z,14Z,16E)-OH(18)); PA(i-14:0/20:5(5Z,8Z,11Z,14Z,16E)-OH(18R)); PA(i-14:0/20:5(6E,8Z,11Z,14Z,17Z)-OH(5)); PA(i-14:0/20:5(7Z,9Z,11E,13E,17Z)-3OH(5,6,15)); PA(i-14:0/22:5(4Z,7Z,10Z,13Z,19Z)-O(16,17)); PA(i-14:0/22:6(4Z,7Z,10Z,12E,16Z,19Z)-OH(14)); PA(i-14:0/22:6(4Z,7Z,10Z,13E,15E,19Z)-OH(17)); PA(i-14:0/22:6(4Z,7Z,11E,13Z,15E,19Z)-2OH(10S,17)); PA(i-14:0/22:6(4Z,8Z,10Z,13Z,16Z,19Z)-OH(7)); PA(i-14:0/22:6(5Z,7Z,10Z,13Z,16Z,19Z)-OH(4)); PA(i-14:0/22:6(5Z,8E,10Z,13Z,15E,19Z)-2OH(7S, 17S)); PA(i-14:0/5-iso PGF2VI); PA(i-14:0/6 keto-PGF1alpha); PA(i-14:0/a-13:0); PA(i-14:0/a-15:0); PA(i-14:0/a-17:0); PA(i-14:0/i-12:0); PA(i-14:0/i-13:0); PA(i-14:0/i-14:0); PA(i-14:0/i-15:0); PA(i-14:0/i-16:0); PA(i-14:0/i-17:0); PA(i-14:0/LTE4); PA(i-14:0/PGD1); PA(i-14:0/PGD2); PA(i-14:0/PGE1); PA(i-14:0/PGE2); PA(i-14:0/PGF1alpha); PA(i-14:0/PGF2alpha); PA(i-14:0/PGJ2); PA(i-14:0/TXB2); PA(i-15:0/18:1(12Z)-2OH(9,10)); PA(i-15:0/18:1(12Z)-O(9S,10R)); PA(i-15:0/18:1(9Z)-O(12,13)); PA(i-15:0/18:2(10E,12Z)+=O(9)); PA(i-15:0/18:2(9Z,11E)+=O(13)); PA(i-15:0/18:3(10,12,15)-OH(9)); PA(i-15:0/18:3(9,11,15)-OH(13)); PA(i-15:0/20:3(5Z,11Z,14Z)-O(8,9)); PA(i-15:0/20:3(5Z,8Z,11Z)-O(14R,15S)); PA(i-15:0/20:3(5Z,8Z,14Z)-O(11S,12R)); PA(i-15:0/20:3(6,8,11)-OH(5)); PA(i-15:0/20:3(8Z,11Z,14Z)-2OH(5,6)); PA(i-15:0/20:3(8Z,11Z,14Z)-O(5,6)); PA(i-15:0/20:4(5E,8Z,12Z,14Z)-OH(11R)); PA(i-15:0/20:4(5Z,7E,11Z,14Z)-OH(9)); PA(i-15:0/20:4(5Z,8Z,10E,14Z)-OH(12S)); PA(i-15:0/20:4(5Z,8Z,11Z,13E)+=O(15)); PA(i-15:0/20:4(5Z,8Z,11Z,13E)-OH(15S)); PA(i-15:0/20:4(5Z,8Z,11Z,14Z)-OH(16R)); PA(i-15:0/20:4(5Z,8Z,11Z,14Z)-OH(17)); PA(i-15:0/20:4(5Z,8Z,11Z,14Z)-OH(18R)); PA(i-15:0/20:4(5Z,8Z,11Z,14Z)-OH(19S)); PA(i-15:0/20:4(5Z,8Z,11Z,14Z)-OH(20)); PA(i-15:0/20:4(6E,8Z,11Z,13E)-2OH(5S,15S)); PA(i-15:0/20:4(6E,8Z,11Z,14Z)+=O(5)); PA(i-15:0/20:4(6E,8Z,11Z,14Z)-OH(5S)); PA(i-15:0/20:4(6Z,8E,10E,14Z)-2OH(5S,12R)); PA(i-15:0/20:4(7E,9E,11Z,13E)-3OH(5S,6R,15S)); PA(i-15:0/20:4(8Z,11Z,14Z,17Z)-2OH(5S,6R)); PA(i-15:0/20:5(5Z,8Z,10E,14Z,17Z)-OH(12)); PA(i-15:0/20:5(5Z,8Z,11Z,14Z,16E)-OH(18)); PA(i-15:0/20:5(5Z,8Z,11Z,14Z,16E)-OH(18R)); PA(i-15:0/20:5(6E,8Z,11Z,14Z,17Z)-OH(5)); PA(i-15:0/20:5(7Z,9Z,11E,13E,17Z)-3OH(5,6,15)); PA(i-15:0/22:5(4Z,7Z,10Z,13Z,19Z)-O(16,17)); PA(i-15:0/22:6(4Z,7Z,10Z,12E,16Z,19Z)-OH(14)); PA(i-15:0/22:6(4Z,7Z,10Z,13E,15E,19Z)-OH(17)); PA(i-15:0/22:6(4Z,7Z,11E,13Z,15E,19Z)-2OH(10S,17)); PA(i-15:0/22:6(4Z,8Z,10Z,13Z,16Z,19Z)-OH(7)); PA(i-15:0/22:6(5Z,7Z,10Z,13Z,16Z,19Z)-OH(4)); PA(i-15:0/22:6(5Z,8E,10Z,13Z,15E,19Z)-2OH(7S, 17S)); PA(i-15:0/5-iso PGF2VI)

Protein: Phosphatidate phosphatase PPAPDC1A (gene PPAPDC1A, UniProt Q5VZY2, HMDBP07323, locus 10q26.12); also called Phosphatidic acid phosphatase type 2 domain-containing protein 1A (part 10 of 11)